Gut microbiome atlas model msp_0389: Pentose and glucuronate interconversions
Organism: Faecalibacterium prausnitzii 4 (metagenomic species pangenome msp_0389)
12 reactions.
The model file names no subsystems; reactions are grouped by the subsystem or pathway that their identifiers have in BiGG, VMH, KEGG or MetaCyc, so a group may be only a fragment of its pathway.

1. 2,5-dioxopentanoate:NADP+ 5-oxidoreductase, EC 1.2.1.26
   H2O + NADP + 2,5-Dioxopentanoate → NADPH + 2-Oxoglutarate + 2 H+  (cytosol)

2. UTP:alpha-D-glucose-1-phosphate uridylyltransferase, EC 2.7.7.9
   UTP + Glucose-1-phosphate ⇌ PPi + UDP-glucose  (cytosol)

3. D-xylose:NADP+ 1-oxidoreductase, EC 1.1.1.179
   NADP + Xylose ⇌ NADPH + H+ + D-Xylonolactone  (cytosol)

4. D-Altronate hydro-lyase, EC 4.2.1.7
   D-Altronate → H2O + 2-keto-3-deoxygluconate  (cytosol)

5. ATP:D-xylulose 5-phosphotransferase, EC 2.7.1.17
   ATP + D-Lyxulose → ADP + D-Xylulose5-phosphate  (cytosol)

6. D-Mannonate:NAD+ 5-oxidoreductase, EC 1.1.1.57
   NAD + D-Mannonate ⇌ NADH + H+ + D-Fructuronate  (cytosol)

7. D-Glucuronate ketol-isomerase, EC 5.3.1.12
   Glucuronate ⇌ D-Fructuronate  (cytosol)

8. D-Altronate:NAD+ 3-oxidoreductase, EC 1.1.1.58
   NAD + D-Altronate ⇌ NADH + H+ + D-Tagaturonate  (cytosol)

9. D-Galacturonate ketol-isomerase, EC 5.3.1.12
   D-Galacturonate ⇌ D-Tagaturonate  (cytosol)

10. D-mannonate hydro-lyase, EC 4.2.1.8
   D-Mannonate → H2O + 2-keto-3-deoxygluconate  (cytosol)

11. rxn05122, EC 3.2.1.67
   H2O + Digalacturonate → 2 D-Galacturonate  (cytosol)

12. beta-D-Glucuronoside glucuronosohydrolase, EC 3.2.1.31
   H2O + Glucuronide → Alcohol + Glucuronate  (cytosol)